Protein Degradation in an organism or community that the file does not name
Subsystem of 2015_10_15_model (marichards/methanococcus), a genome-scale metabolic model of an organism or community that the file does not name. It holds 19 reactions and 2 genes.

1. aminopeptidase
   H+ + H2O + met-L-ala-L <-> L-Methionine + L-Alanine  (cytosol)
   Genes: mmp1204 or mmp1444

2. aminopeptidase
   H2O + ala-L-Thr-L <-> L-Alanine + L-Threonine  (cytosol)
   Genes: mmp1204 or mmp1444

3. aminopeptidase
   H2O + ala-L-glu-L <-> L-Alanine + L-Glutamate  (cytosol)
   Genes: mmp1204 or mmp1444

4. aminopeptidase
   H2O + gly-glu-L <-> Glycine + L-Glutamate  (cytosol)
   Genes: mmp1204 or mmp1444

5. aminopeptidase, EC 3.4.13.18
   H2O + gly-asp-L <-> L-Aspartate + Glycine  (cytosol)
   Genes: mmp1204 or mmp1444

6. Gly-Cys aminopeptidase, EC 3.4.11.2
   H2O + Gly-Cys <-> Glycine + L-Cysteine  (cytosol)
   Genes: mmp1204 or mmp1444

7. aminopeptidase
   H2O + gly-asn-L <-> Glycine + L-Asparagine  (cytosol)
   Genes: mmp1204 or mmp1444

8. Gly-Leu aminopeptidase, EC 3.4.11.2
   H2O + Gly-Leu <-> Glycine + L-Leucine  (cytosol)
   Genes: mmp1204 or mmp1444

9. aminopeptidase, EC 3.4.13.18
   H2O + L-alanylglycine <-> L-Alanine + Glycine  (cytosol)
   Genes: mmp1204 or mmp1444

10. membrane alanyl aminopeptidase, EC 3.4.11.2, 3.4.11.1, 3.4.11.23, 3.4.13.3
   H2O + Cys-Gly <-> Glycine + L-Cysteine  (cytosol)
   Genes: mmp1204 or mmp1444

11. aminopeptidase, EC 3.4.13.18
   H2O + Gly-Gln <-> Glycine + L-Glutamine  (cytosol)
   Genes: mmp1204 or mmp1444

12. Gly-Phe aminopeptidase, EC 3.4.11.2
   H2O + Gly-Phe <-> Glycine + L-Phenylalanine  (cytosol)
   Genes: mmp1204 or mmp1444

13. Gly-Try aminopeptidase, EC 3.4.11.2
   H2O + Gly-Tyr <-> Glycine + L-Tyrosine  (cytosol)
   Genes: mmp1204 or mmp1444

14. aminopeptidase, EC 3.4.13.18
   H2O + Gly-Met <-> L-Methionine + Glycine  (cytosol)
   Genes: mmp1204 or mmp1444

15. aminopeptidase, EC 3.4.13.18
   H2O + Ala-Gln <-> L-Alanine + L-Glutamine  (cytosol)
   Genes: mmp1204 or mmp1444

16. aminopeptidase, EC 3.4.13.18
   H2O + ala-L-asp-L <-> L-Alanine + L-Aspartate  (cytosol)
   Genes: mmp1204 or mmp1444

17. aminopeptidase, EC 3.4.13.18
   H2O + Ala-His <-> L-Alanine + L-Histidine  (cytosol)
   Genes: mmp1204 or mmp1444

18. aminopeptidase
   H2O + gly-pro-L -> H+ + Glycine + L-Proline  (cytosol)
   Genes: mmp1204 or mmp1444

19. aminopeptidase, EC 3.4.13.18
   H2O + Ala-Leu -> L-Alanine + L-Leucine  (cytosol)
   Genes: mmp1204 or mmp1444